Omega-3 fatty acid metabolism in Homo sapiens
Subsystem of blankName (saracardoso/Metabolic_Models), a genome-scale metabolic model of Homo sapiens. It holds 75 reactions and 53 genes.

- H+ + linolenoyl-CoA + NADPH + O2 → (6Z,9Z,12Z,15Z)-octadecatetraenoyl-CoA + 2 H2O + NADP+ in the cytosol. MAR02472 (EC 1.14.19.-), encoded by FADS2 or FADS1 or FADS3. Closed in the default model.
- (6Z,9Z,12Z,15Z)-octadecatetraenoyl-CoA + H+ + malonyl-CoA → 3-keto-eicosa-8,11,14,17-all-cis-tetraenoyl-CoA + CO2 + CoA in the cytosol. MAR02475 (EC 2.3.1.199), encoded by ELOVL5 or ELOVL1 or ELOVL4 or ELOVL3 or ELOVL7 or ELOVL6 or ELOVL2. PMID 10970790, 10970790. MetaNetX MNXR103792.
- 3-keto-eicosa-8,11,14,17-all-cis-tetraenoyl-CoA + H+ + NADPH → 3(S)-hydroxy-all-cis-8,11,14,17-eicosatetraenoyl-CoA + NADP+ in the cytosol. MAR02478 (EC 1.1.1.330), encoded by HSD17B12. PMID 10970790, 10970790. MetaNetX MNXR103794.
- 3(S)-hydroxy-all-cis-8,11,14,17-eicosatetraenoyl-CoA → eicosa-(2E,8Z,11Z,14Z,17Z)-pentaenoyl-CoA + H2O in the cytosol. MAR02480 (EC 4.2.1.134), encoded by HACD3 or HIGD2A or HACD1 or HACD4 or HACD2. PMID 10970790, 10970790. MetaNetX MNXR103795.
- eicosa-(2E,8Z,11Z,14Z,17Z)-pentaenoyl-CoA + H+ + NADPH → (8Z,11Z,14Z,17Z)-eicosatetraenoyl-CoA + NADP+ in the cytosol. MAR02482 (EC 1.3.1.93), encoded by TECR or TECRL. PMID 10970790, 10970790. MetaNetX MNXR103790.
- (8Z,11Z,14Z,17Z)-eicosatetraenoyl-CoA + H+ + NADPH + O2 → (5Z,8Z,11Z,14Z,17Z)-eicosapentaenoyl-CoA + 2 H2O + NADP+ in the cytosol. MAR02484 (EC 1.14.19.-), encoded by FADS2 or FADS1 or FADS3. Closed in the default model.
- (5Z,8Z,11Z,14Z,17Z)-eicosapentaenoyl-CoA + H+ + malonyl-CoA → 3-oxo-docosa-7,10,13,16,19-all-cis-pentaenoyl-CoA + CO2 + CoA in the cytosol. MAR02486 (EC 2.3.1.199), encoded by ELOVL5 or ELOVL1 or ELOVL4 or ELOVL3 or ELOVL7 or ELOVL6 or ELOVL2. PMID 10970790, 10970790. MetaNetX MNXR103797.
- 3-oxo-docosa-7,10,13,16,19-all-cis-pentaenoyl-CoA + H+ + NADPH → 3(S)-hydroxy-docosa-7,10,13,16,19-all-cis-pentaenoyl-CoA + NADP+ in the cytosol. MAR02489 (EC 1.1.1.330), encoded by HSD17B12. PMID 10970790, 10970790. MetaNetX MNXR103798.
- 3(S)-hydroxy-docosa-7,10,13,16,19-all-cis-pentaenoyl-CoA → 2-trans-7,10,13,16,19-all-cis-docosahexaenoyl-CoA + H2O in the cytosol. MAR02491 (EC 4.2.1.134), encoded by HACD3 or HIGD2A or HACD1 or HACD4 or HACD2. PMID 10970790, 10970790. MetaNetX MNXR103799.
- 2-trans-7,10,13,16,19-all-cis-docosahexaenoyl-CoA + H+ + NADPH → (7Z,10Z,13Z,16Z,19Z)-docosapentaenoyl-CoA + NADP+ in the cytosol. MAR02493 (EC 1.3.1.93), encoded by TECR or TECRL. PMID 10970790, 10970790. MetaNetX MNXR103796.
- (7Z,10Z,13Z,16Z,19Z)-docosapentaenoyl-CoA + H+ + NADPH + O2 → (4Z,7Z,10Z,13Z,16Z,19Z)-docosahexaenoyl-CoA + 2 H2O + NADP+ in the cytosol. MAR02495, no gene assigned. Closed in the default model.
- (7Z,10Z,13Z,16Z,19Z)-docosapentaenoyl-CoA + H+ + malonyl-CoA → 3-oxo-tetracosa-9,12,15,18,21-all-cis-pentaenoyl-CoA + CO2 + CoA in the cytosol. MAR02497 (EC 2.3.1.199), encoded by ELOVL5 or ELOVL1 or ELOVL4 or ELOVL3 or ELOVL7 or ELOVL6 or ELOVL2. PMID 10970790, 10970790. MetaNetX MNXR103801.
- 3-oxo-tetracosa-9,12,15,18,21-all-cis-pentaenoyl-CoA + H+ + NADPH → 3(S)-hydroxy-tetracosa-9,12,15,18,21-all-cis-pentaenoyl-CoA + NADP+ in the cytosol. MAR02499 (EC 1.1.1.330), encoded by HSD17B12. PMID 10970790, 10970790. MetaNetX MNXR103802.
- 3(S)-hydroxy-tetracosa-9,12,15,18,21-all-cis-pentaenoyl-CoA → 2-trans-9,12,15,18,21-all-cis-tetracosahexaenoyl-CoA + H2O in the cytosol. MAR02501 (EC 4.2.1.134), encoded by HACD3 or HIGD2A or HACD1 or HACD4 or HACD2. PMID 10970790, 10970790. MetaNetX MNXR103803.
- 2-trans-9,12,15,18,21-all-cis-tetracosahexaenoyl-CoA + H+ + NADPH → (9Z,12Z,15Z,18Z,21Z)-tetracosapentaenoyl-CoA + NADP+ in the cytosol. MAR02503 (EC 1.3.1.93), encoded by TECR or TECRL. PMID 10970790, 10970790. MetaNetX MNXR103800.
- (9Z,12Z,15Z,18Z,21Z)-tetracosapentaenoyl-CoA + H+ + NADH + O2 → (6Z,9Z,12Z,15Z,18Z,21Z)-tetracosahexaenoyl-CoA + 2 H2O + NAD+ in the cytosol. MAR02505 (EC 1.14.19.3), encoded by FADS2 or FADS1 or FADS3.
- (8Z,11Z,14Z,17Z)-eicosatetraenoyl-CoA + H+ + malonyl-CoA → 3-oxo-docosa-10,13,16,19-all-cis-tetraenoyl-CoA + CO2 + CoA in the cytosol. MAR02515 (EC 2.3.1.199), encoded by ELOVL5 or ELOVL1 or ELOVL4 or ELOVL3 or ELOVL7 or ELOVL6 or ELOVL2. PMID 10970790, 10970790. MetaNetX MNXR103821.
- 3-oxo-docosa-10,13,16,19-all-cis-tetraenoyl-CoA + H+ + NADPH → 3(S)-hydroxy-docosa-10,13,16,19-all-cis-tetraenoyl-CoA + NADP+ in the cytosol. MAR02516 (EC 1.1.1.330), encoded by HSD17B12. PMID 10970790, 10970790. MetaNetX MNXR103822.
- 3(S)-hydroxy-docosa-10,13,16,19-all-cis-tetraenoyl-CoA → H2O + trans,cis,cis,cis,cis-2,10,13,16,19-docosapentaenoyl-CoA in the cytosol. MAR02518 (EC 4.2.1.134), encoded by HACD3 or HIGD2A or HACD1 or HACD4 or HACD2. PMID 10970790, 10970790. MetaNetX MNXR103823.
- H+ + NADPH + trans,cis,cis,cis,cis-2,10,13,16,19-docosapentaenoyl-CoA → 10,13,16,19-docosatetraenoyl-CoA + NADP+ in the cytosol. MAR02520 (EC 1.3.1.93), encoded by TECR or TECRL. PMID 10970790, 10970790. MetaNetX MNXR103820.
- 10,13,16,19-docosatetraenoyl-CoA + H+ + malonyl-CoA → 3-oxo-tetracosa-12,15,18,21-all-cis-tetraenoyl-CoA + CO2 + CoA in the cytosol. MAR02522 (EC 2.3.1.199), encoded by ELOVL5 or ELOVL1 or ELOVL4 or ELOVL3 or ELOVL7 or ELOVL6 or ELOVL2. PMID 10970790, 10970790. MetaNetX MNXR103825.
- 3-oxo-tetracosa-12,15,18,21-all-cis-tetraenoyl-CoA + H+ + NADPH → 3(S)-hydroxy-tetracosa-12,15,18,21-all-cis-tetraenoyl-CoA + NADP+ in the cytosol. MAR02524 (EC 1.1.1.330), encoded by HSD17B12. PMID 10970790, 10970790. MetaNetX MNXR103826.
- 3(S)-hydroxy-tetracosa-12,15,18,21-all-cis-tetraenoyl-CoA → H2O + trans,cis,cis,cis,cis-2,12,15,18,21-tetracosapentaenoyl-CoA in the cytosol. MAR02526 (EC 4.2.1.134), encoded by HACD3 or HIGD2A or HACD1 or HACD4 or HACD2. PMID 10970790, 10970790. MetaNetX MNXR103827.
- H+ + NADPH + trans,cis,cis,cis,cis-2,12,15,18,21-tetracosapentaenoyl-CoA → 12,15,18,21-tetracosatetraenoyl-CoA + NADP+ in the cytosol. MAR02528 (EC 1.3.1.93), encoded by TECR or TECRL. PMID 10970790, 10970790. MetaNetX MNXR103824.
- (6Z,9Z,12Z,15Z,18Z,21Z)-tetracosahexaenoyl-CoA + O2 → delta2-THA-CoA + H2O2 in the peroxisome. MAR02510 (EC 1.3.3.6), encoded by ACOX3 or ACOX1. PMID 11734209, 11734209.
- delta2-THA-CoA + H2O → 3-hydroxy-THA-CoA in the peroxisome. MAR02511 (EC 4.2.1.17), encoded by HADHA and EHHADH and ECI1 and ECI2. PMID 11734209, 11734209.
- 3-hydroxy-THA-CoA + NAD+ → 3-keto-THA-CoA + H+ + NADH in the peroxisome. MAR02512 (EC 1.1.1.35, 1.1.1.211), encoded by ACAA1 and EHHADH and HSD17B4. PMID 11734209, 11734209.
- 3-keto-THA-CoA + CoA → (4Z,7Z,10Z,13Z,16Z,19Z)-docosahexaenoyl-CoA + acetyl-CoA in the peroxisome. MAR02513 (EC 2.3.1.16), encoded by ACAA1 and MYO5B. PMID 11734209, 11734209. KEGG R07937.
- H+ + linolenoyl-CoA + malonyl-CoA → 3-oxoeicosa-cis,cis,cis-11,14,17-trienoyl-CoA + CO2 + CoA in the cytosol. MAR02530 (EC 2.3.1.199), encoded by ELOVL5 or ELOVL1 or ELOVL4 or ELOVL3 or ELOVL7 or ELOVL6 or ELOVL2. PMID 10970790, 10970790. MetaNetX MNXR103812.
- 3-oxoeicosa-cis,cis,cis-11,14,17-trienoyl-CoA + H+ + NADPH → (3S)-hydroxy-eicosa-cis,cis,cis-11,14,17-trienoyl-CoA + NADP+ in the cytosol. MAR02533 (EC 1.1.1.330), encoded by HSD17B12. PMID 10970790, 10970790. MetaNetX MNXR103813.
- (3S)-hydroxy-eicosa-cis,cis,cis-11,14,17-trienoyl-CoA → H2O + trans,cis,cis,cis-2,11,14,17-eicosatetraenoyl-CoA in the cytosol. MAR02535 (EC 4.2.1.134), encoded by HACD3 or HIGD2A or HACD1 or HACD4 or HACD2. PMID 10970790, 10970790. MetaNetX MNXR103814.
- H+ + NADPH + trans,cis,cis,cis-2,11,14,17-eicosatetraenoyl-CoA → (11Z,14Z,17Z)-eicosatrienoyl-CoA + NADP+ in the cytosol. MAR02537 (EC 1.3.1.93), encoded by TECR or TECRL. PMID 10970790, 10970790. MetaNetX MNXR103815.
- (11Z,14Z,17Z)-eicosatrienoyl-CoA + H+ + malonyl-CoA → 3-oxo-docosa-13,16,19-all-cis-trienoyl-CoA + CO2 + CoA in the cytosol. MAR02540 (EC 2.3.1.199), encoded by ELOVL5 or ELOVL1 or ELOVL4 or ELOVL3 or ELOVL7 or ELOVL6 or ELOVL2. PMID 10970790, 10970790. MetaNetX MNXR103821.
- 3-oxo-docosa-13,16,19-all-cis-trienoyl-CoA + H+ + NADPH → 3(S)-hydroxy-docosa-13,16,19-all-cis-trienoyl-CoA + NADP+ in the cytosol. MAR02541 (EC 1.1.1.330), encoded by HSD17B12. PMID 10970790, 10970790. MetaNetX MNXR103822.
- 3(S)-hydroxy-docosa-13,16,19-all-cis-trienoyl-CoA → H2O + trans,cis,cis,cis-2,13,16,19-docosatetraenoyl-CoA in the cytosol. MAR02542 (EC 4.2.1.134), encoded by HACD3 or HIGD2A or HACD1 or HACD4 or HACD2. PMID 10970790, 10970790. MetaNetX MNXR103823.
- H+ + NADPH + trans,cis,cis,cis-2,13,16,19-docosatetraenoyl-CoA → 13,16,19-docosatrienoyl-CoA + NADP+ in the cytosol. MAR02543 (EC 1.3.1.93), encoded by TECR or TECRL. PMID 10970790, 10970790. MetaNetX MNXR103820.
- EPA + O2 → 5(S)-HpEPE in the cytosol. MAR02544 (EC 1.13.11.34), encoded by ALOX5. PMID 10617998. MetaNetX MNXR103921.
- 5(S)-HEPE + H2O ⇌ 5(S)-HpEPE + 2 H+ in the cytosol. MAR02545, no gene assigned. PMID 6330066. MetaNetX MNXR103927.
- 5(S)-HpEPE ⇌ H2O + leukotriene A5 in the cytosol. MAR02549, no gene assigned. PMID 8847485. MetaNetX MNXR103922.
- H2O + leukotriene A5 → 5,12-dihydroxy-(6E)-LTB5 in the cytosol. MAR02550, no gene assigned. PMID 8847485. MetaNetX MNXR103926.
- H2O + leukotriene A5 ⇌ leukotriene B5 in the cytosol. MAR02551 (EC 3.3.2.6), encoded by LTA4H. PMID 6330066, 6096400. MetaNetX MNXR103925.
- H+ + leukotriene B5 + NADPH + O2 → 20-hydroxy-LTB5 + H2O + NADP+ in the cytosol. MAR02553 (EC 1.14.13.30), encoded by CYP4F11 or CYP4F22 or CYP4F2 or CYP4F8 or CYP4F3. PMID 8847485. MetaNetX MNXR103937.
- GSH + leukotriene A5 ⇌ leukotriene C5 in the cytosol. MAR02552 (EC 4.4.1.20), encoded by LTC4S. PMID 6096400, 6330066. MetaNetX MNXR103929.
- H2O + leukotriene C5 ⇌ glutamate + leukotriene D5 in the cytosol. MAR02556 (EC 2.3.2.2), encoded by GGT5 or GGT1 or GGTLC2 or GGT7 or GGT2P or GGT6 or GGTLC3. PMID 6096400, 6330066. MetaNetX MNXR103928.
- 5(S)-HEPE + NADP+ ⇌ 5-oxo-EPE + H+ + NADPH in the cytosol. MAR02546 (EC 1.1.1.184), encoded by DHRS4 or CBR1 or CBR3. PMID 8847485. MetaNetX MNXR103935.
- 5(S)-HEPE + NADP+ ⇌ 5-oxo-EPE + H+ + NADPH in the peroxisome. MAR02548 (EC 1.1.1.184), encoded by DHRS4 or CBR1 or CBR3. PMID 8847485. MetaNetX MNXR103935.
- H+ + leukotriene B5 + NADPH + O2 → 20-hydroxy-LTB5 + H2O + NADP+ in the endoplasmic reticulum. MAR02555 (EC 1.14.13.30), encoded by CYP4F11 or CYP4F22 or CYP4F2 or CYP4F8 or CYP4F3. PMID 8847485. MetaNetX MNXR103937.
- EPA + O2 → 15(R)-HpEPE in the cytosol. MAR02557 (EC 1.14.99.1), encoded by PTGS2 or PTGS1. PMID 11034610. MetaNetX MNXR103923.
- 15(R)-HpEPE → 15(S)-HpEPE in the cytosol. MAR02558, no gene assigned. Closed in the default model.
- 15(R)-HEPE + H2O ⇌ 15(R)-HpEPE + 2 H+ in the cytosol. MAR02560, no gene assigned.
- 15(S)-HEPE + H2O → 15(S)-HpEPE + 2 H+ in the cytosol. MAR02559, no gene assigned. PMID 11034610. MetaNetX MNXR103924. Closed in the default model.
- 15(R)-HEPE + O2 → 5(S),6(S)-epoxy-15(R)-HEPE + H2O in the cytosol. MAR02561 (EC 1.13.11.34), encoded by ALOX5. MetaNetX MNXR103931.
- 5(S),6(S)-epoxy-15(R)-HEPE + H2O → 15-epi-lipoxin B5 in the cytosol. MAR02562 (EC 3.3.2.9, 3.3.2.10), encoded by EPHX2 or EPHX1. PMID 11034610. MetaNetX MNXR103933.
- 5(S),6(S)-epoxy-15(R)-HEPE + H2O → 15-epi-lipoxin A5 in the cytosol. MAR02563 (EC 3.3.2.9, 3.3.2.10), encoded by EPHX2 or EPHX1. PMID 11034610. MetaNetX MNXR103934.
- EPA + O2 → 5(S)-HpEPE in the nucleus. MAR02565 (EC 1.13.11.34), encoded by ALOX5. PMID 10617998. MetaNetX MNXR103921.
- EPA + O2 → 15(R)-HpEPE in the nucleus. MAR02566 (EC 1.14.99.1), encoded by PTGS2 or PTGS1. PMID 11034610. MetaNetX MNXR103923.
- 15(R)-HEPE + H2O ⇌ 15(R)-HpEPE + 2 H+ in the nucleus. MAR02567, no gene assigned.
- 15(R)-HEPE + O2 → 5(S),6(S)-epoxy-15(R)-HEPE + H2O in the nucleus. MAR02568 (EC 1.13.11.34), encoded by ALOX5. PMID 11034610. MetaNetX MNXR103931.
- EPA + O2 → 15(R)-HpEPE in the endoplasmic reticulum. MAR02570 (EC 1.14.99.1), encoded by PTGS2 or PTGS1. PMID 11034610. MetaNetX MNXR103923.
- 15(R)-HEPE + H2O ⇌ 15(R)-HpEPE + 2 H+ in the endoplasmic reticulum. MAR02571, no gene assigned.
- 15(R)-HEPE + O2 → 5(S),6(S)-epoxy-15(R)-HEPE + H2O in the endoplasmic reticulum. MAR02572 (EC 1.13.11.34), encoded by ALOX5. PMID 11034610. MetaNetX MNXR103931.
- 5(S),6(S)-epoxy-15(R)-HEPE + H2O → 15-epi-lipoxin A5 in the endoplasmic reticulum. MAR02573 (EC 3.3.2.9, 3.3.2.10), encoded by EPHX2 or EPHX1. PMID 11034610. MetaNetX MNXR103934.
- 5(S),6(S)-epoxy-15(R)-HEPE + H2O → 15-epi-lipoxin B5 in the endoplasmic reticulum. MAR02574 (EC 3.3.2.9, 3.3.2.10), encoded by EPHX2 or EPHX1. PMID 11034610. MetaNetX MNXR103933.
- EPA + O2 → 15(R)-HpEPE in the peroxisome. MAR02576 (EC 1.14.99.1), encoded by PTGS2 or PTGS1. PMID 11034610. MetaNetX MNXR103923.
- 15(R)-HEPE + H2O ⇌ 15(R)-HpEPE + 2 H+ in the peroxisome. MAR02577, no gene assigned.
- 15(R)-HEPE + O2 → 5(S),6(S)-epoxy-15(R)-HEPE + H2O in the peroxisome. MAR02578 (EC 1.13.11.34), encoded by ALOX5. MetaNetX MNXR103931.
- 5(S),6(S)-epoxy-15(R)-HEPE + H2O → 15-epi-lipoxin A5 in the peroxisome. MAR02579 (EC 3.3.2.9, 3.3.2.10), encoded by EPHX2 or EPHX1. PMID 11034610. MetaNetX MNXR103934.
- 5(S),6(S)-epoxy-15(R)-HEPE + H2O → 15-epi-lipoxin B5 in the peroxisome. MAR02580 (EC 3.3.2.9, 3.3.2.10), encoded by EPHX2 or EPHX1. PMID 11034610. MetaNetX MNXR103933.
- EPA + H+ + NADPH + 2 O2 → H2O + NADP+ + PGH3 in the cytosol. MAR02581 (EC 1.14.99.1), encoded by PTGS2 or PTGS1 or TBCB. Closed in the default model.
- PGH3 → prostaglandin E3 in the cytosol. MAR02583 (EC 5.3.99.3), encoded by PTGES3 or PTGES2 or PTGES. PMID 12234478. MetaNetX MNXR103930. Closed in the default model.
- EPA + H+ + NADPH + 2 O2 → H2O + NADP+ + PGH3 in the nucleus. MAR02582 (EC 1.14.99.1), encoded by PTGS2 or PTGS1 or TBCB. Closed in the default model.
- PGH3 → prostaglandin E3 in the nucleus. MAR02584 (EC 5.3.99.3), encoded by PTGES3 or PTGES2 or PTGES. PMID 12234478. MetaNetX MNXR103930. Closed in the default model.
- (18R)-HEPE + O2 → 5,6-epoxy,(18R)-HEPE + H2O in the cytosol. MAR02586 (EC 1.13.11.34), encoded by ALOX5. MetaNetX MNXR103936.
- 5,12,18R-TriHEPE ⇌ 5,6-epoxy,(18R)-HEPE + H2O in the cytosol. MAR02587, no gene assigned. PMID 11034610. MetaNetX MNXR103932.
- (18R)-hydroxy-(5Z,8Z,11Z,14Z,16E)-eicosapentaenoic acid + O2 ⇌ 5,6-epoxy,(18R)-HEPE + H2O in the cytosol. MAR02588 (EC 1.13.11.34), encoded by ALOX5. PMID 11034610. MetaNetX MNXR103936.

Genes: FADS2, FADS1, FADS3, ELOVL5, ELOVL1, ELOVL4, ELOVL3, ELOVL7, ELOVL6, ELOVL2, HSD17B12, HACD3, HIGD2A, HACD1, HACD4, HACD2, TECR, TECRL, ACOX3, ACOX1, HADHA, EHHADH, ECI1, ECI2, ACAA1, HSD17B4, MYO5B, ALOX5, DHRS4, CBR1, CBR3, LTA4H, LTC4S, CYP4F11, CYP4F22, CYP4F2, CYP4F8, CYP4F3, GGT5, GGT1, GGTLC2, GGT7, GGT2P, GGT6, GGTLC3, PTGS2, PTGS1, EPHX2, EPHX1, TBCB, PTGES3, PTGES2, PTGES